Glutathione metabolism in Neisseria gonorrhoeae TCDC-NG08107
Subsystem of 940296.3 (emmamglass/PATHGENN), a genome-scale metabolic model of Neisseria gonorrhoeae TCDC-NG08107. It holds 9 reactions and 10 genes.
The model file names no subsystems; reactions are grouped by the subsystem or pathway that their identifiers have in BiGG, VMH, KEGG or MetaCyc, so a group may be only a fragment of its pathway.
Gene identifiers with a prefix, such as llu:AKJ09_03320, appear to be sequence matches in KEGG and can belong to other species.

1. S-adenosylmethioninamine:cadaverine 3-aminopropyltransferase, EC 2.5.1.16
   Cadaverine + S-Adenosylmethioninamine ⇌ Aminopropylcadaverine + H+ + 5-Methylthioadenosine  (cytosol)
   Genes: llu:AKJ09_03320 or ngo:NGO0435 or afw:Anae109_1613

2. (5-Glutamyl)-peptide:amino-acid 5-glutamyltransferase, EC 2.3.2.2
   R-S-Glutathione + H2O ⇌ R-S-Cysteinylglycine + L-Glutamate  (cytosol)
   Genes: ngk:NGK_0941 or nmw:NMAA_0824

3. Glutathione Gamma-Glutamylaminopeptidase, EC 2.3.2.2, 3.4.19.13
   H2O + GSH ⇌ L-Glutamate + Cys-Gly  (cytosol)
   Genes: ngk:NGK_0941 or nmw:NMAA_0824

4. Gamma-Glutamylcysteine Synthetase, EC 6.3.2.2
   ATP + L-Glutamate + L-Cysteine → ADP + Phosphate + H+ + gamma-Glutamylcysteine  (cytosol)
   Genes: ngk:NGK_1226

5. Glutathione Synthase, EC 6.3.2.3
   gamma-Glutamylcysteine + ATP + Glycine → ADP + Phosphate + GSH + H+  (cytosol)
   Genes: ngk:NGK_0295

6. Glutathione:L-Amino-Acid 5-Glutamyltransferase, EC 2.3.2.2
   L-Amino acid + GSH ⇌ (5-L-Glutamyl)-L-amino acid + Cys-Gly  (cytosol)
   Genes: ngk:NGK_0941 or nmw:NMAA_0824

7. L-cysteinylglycine dipeptidase, EC 3.4.11.1, 3.4.11.2, 3.4.11.23
   Cys-Gly + H2O ⇌ Glycine + L-Cysteine  (cytosol)
   Genes: ngo:NGO0158 or ngo:NGO1227

8. Cytosol Aminopeptidase, EC 3.4.11.1, 3.4.11.2, 3.4.11.23
   R-S-Cysteinylglycine + H2O ⇌ R-S-Alanine + Glycine  (cytosol)
   Genes: ngo:NGO0158 or ngo:NGO1227

9. Isocitrate Dehydrogenase (Nadp+), EC 1.1.1.42
   NADP + Isocitrate → NADPH + CO2 + 2-Oxoglutarate  (cytosol)
   Genes: ngk:NGK_0685

Genes: llu:AKJ09_03320, ngo:NGO0435, afw:Anae109_1613, ngk:NGK_0295, ngo:NGO0158, ngo:NGO1227, ngk:NGK_0941, nmw:NMAA_0824, ngk:NGK_0685, ngk:NGK_1226